Riboflavin metabolism in Streptococcus dysgalactiae subsp. equisimilis RE378
Subsystem of Path2Models BMID000000142368, a genome-scale metabolic model of Streptococcus dysgalactiae subsp. equisimilis RE378. It holds 4 reactions and 2 genes.
The model assigns no subsystems; reactions are grouped by the KEGG pathway of their KEGG reaction, so a group may be only a fragment of its pathway. Arrows are two-way because the pipeline did not curate directions.

1. ATP:FMN adenylyltransferase (MNXR55426_i), EC 2.7.7.2
   H(+) + ATP + flavin mononucleotide <=> diphosphate(3-) + FAD  (intracellular)
   Genes: GGS_1025

2. riboflavin-5-phosphate phosphohydrolase (acid optimum) (MNXR54973_i), EC 3.1.3.-, 3.1.3.2
   H2O + flavin mononucleotide <=> riboflavin + phosphate  (intracellular)
   Genes: GGS_1143

3. ATP:riboflavin 5'-phosphotransferase (MNXR55877_i), EC 2.7.1.26
   H(+) + flavin mononucleotide + ADP <=> riboflavin + ATP  (intracellular)
   Genes: GGS_1025

4. CTP:riboflavin 5'-phosphotransferase (MNXR57281_i), EC 2.7.1.161
   H(+) + CDP + flavin mononucleotide <=> riboflavin + CTP(3-)  (intracellular)
   Genes: GGS_1025

Genes: GGS_1025, GGS_1143